One subsystem of Path2Models BMID000000142459, a genome-scale metabolic model of Octadecabacter arcticus 238: 4 reactions and 2 genes.
The model assigns no subsystems; reactions are grouped by the KEGG pathway of their KEGG reaction, so a group may be only a fragment of its pathway. Arrows are two-way because the pipeline did not curate directions.

- 2 5'-deoxyadenosine + 2 L-methionine zwitterion + a [lipoyl-carrier protein] N6-lipoyl-L-lysine <=> 2 S-adenosyl-L-methionine + Protein N6-(octanoyl)lysine + 2 a sulfur acceptor in the intracellular. protein N6-(octanoyl)lysine:sulfur sulfurtransferase (EC 2.8.1.8), encoded by OA238_c19050.
- apoprotein + octanoyl-[acyl-carrier protein] <=> Protein N6-(octanoyl)lysine + holo-[acyl-carrier protein] in the intracellular. octanoyl-[acp]:protein N6-octanoyltransferase (EC 2.3.1.181), encoded by OA238_c06340.
- holo-[acyl-carrier protein] + a [lipoyl-carrier protein] N6-lipoyl-L-lysine <=> Lipoyl-[acp] + apoprotein in the intracellular. lipoyl-[acp]:protein N6-lipoyltransferase (EC 2.3.1.181), encoded by OA238_c06340.
- 2 5'-deoxyadenosine + 2 L-methionine zwitterion + Lipoyl-[acp] <=> 2 S-adenosyl-L-methionine + 2 a sulfur acceptor + octanoyl-[acyl-carrier protein] in the intracellular. octanoyl-[acp]:sulfur sulfurtransferase (EC 2.8.1.8), encoded by OA238_c19050.

Subsystem: Lipoic acid metabolism